A KEGG organism pathway
Organism: Leptospira interrogans serovar Lai 56601 (Prokaryotes > Bacteria > Spirochaetota > Leptospira)
Genes are placed on KEGG's reference pathway by orthology. The organism may not use every step.

Reactions:
- Acrylamide => Acrylic acid. Acrylic acid + Ammonia <=> Acrylamide + H2O (R05551, EC 3.5.1.4). Catalysed by amidase: gatA (LA_1333).
- 2-Phenylacetamide => Phenylacetic acid. 2-Phenylacetamide + H2O <=> Phenylacetic acid + Ammonia (R02540, EC 3.5.1.4). Catalysed by amidase: gatA.

Name of this pathway: Styrene degradation - Leptospira interrogans serovar Lai 56601
KEGG pathway lil00643
Class: Metabolism > Xenobiotics biodegradation and metabolism
